Cyanoamino acid metabolism in Erwinia billingiae (strain Eb661)
Subsystem of Path2Models BMID000000141776, a genome-scale metabolic model of Erwinia billingiae (strain Eb661). It holds 11 reactions and 16 genes.
The model assigns no subsystems; reactions are grouped by the KEGG pathway of their KEGG reaction, so a group may be only a fragment of its pathway. Arrows are two-way because the pipeline did not curate directions.

1. 5,10-Methylenetetrahydrofolate:glycine hydroxymethyltransferase (MNXR2619_i), EC 2.1.2.1
   (6R)-5,10-methylenetetrahydrofolate + H2O + glycine <-> L-serine + (6S)-5,6,7,8-tetrahydrofolate  (intracellular)
   Genes: glyA or gcvT or MetaCyc_GHYX_3470_MONOMER

2. (5-Glutamyl)-peptide:amino-acid 5-glutamyltransferase (MNXR41383_i), EC 2.3.2.2
   H2O + gamma-Glutamyl-beta-cyanoalanine <-> H(+) + 3-cyano-L-alaninate + L-glutamate  (intracellular)
   Genes: EBC_RS05970 or ggt or EBC_RS24245

3. gamma-Glutamyl-beta-aminopropiononitrile amidohydrolase (MNXR59575_i), EC 2.3.2.2
   H2O + gamma-glutamyl-beta-aminopropiononitrile <-> β-aminopropionitrile + L-glutamate  (intracellular)
   Genes: EBC_RS05970 or ggt or EBC_RS24245

4. RXN-5341.c (MNXR22682_i), EC 3.2.1.21
   H2O + linamarin <-> beta-D-glucose + 2-hydroxy-2-methylpropanenitrile  (intracellular)
   Genes: bglX or EBC_RS20905 or MetaCyc_GHYX_3696_MONOMER or MetaCyc_GHYX_1430_MONOMER

5. RXN-9674.c (MNXR23958_i), EC 3.2.1.21
   beta-D-glucose + (2R)-2-hydroxy-2-methylbutanenitrile <-> lotaustralin + H2O  (intracellular)
   Genes: bglX or EBC_RS20905 or MetaCyc_GHYX_3696_MONOMER or MetaCyc_GHYX_1430_MONOMER

6. RXN-9588.c (MNXR12066_i), EC 3.2.1.-, 3.2.1.21
   H2O + dhurrin <-> beta-D-glucose + (S)-4-hydroxymandelonitrile  (intracellular)
   Genes: bglX or EBC_RS20905

7. amygdalin beta-glucosidase (MNXR8496_i), EC 3.2.1.117, 3.2.1.21
   H2O + (R)-amygdalin <-> (R)-prunasin + D-glucopyranose  (intracellular)
   Genes: bglX or EBC_RS20905

8. (R)-Prunasin beta-D-glucohydrolase (MNXR8497_i), EC 3.2.1.118, 3.2.1.21
   H2O + (R)-prunasin <-> mandelonitrile + D-glucopyranose  (intracellular)
   Genes: bglX or EBC_RS20905

9. (Z)-phenylacetaldehyde-oxime hydro-lyase (MNXR8700_i), EC 4.99.1.7
   H2O + phenylacetonitrile <-> (Z)-phenylacetaldoxime  (intracellular)
   Genes: MetaCyc_GHYX_4820_MONOMER

10. L-Asparagine amidohydrolase (MNXR842_i), EC 3.5.1.1, 3.5.1.38, 3.5.5.4
   NH4(+) + L-aspartate(1-) <-> L-asparagine zwitterion + H2O  (intracellular)
   Genes: ansA or asnB or MetaCyc_GHYX_1499_MONOMER or MetaCyc_GHYX_2480_MONOMER

11. L-aspartate:ammonia ligase (AMP-forming) (MNXR844_i), EC 6.3.1.1, 6.3.5.4
   H(+) + diphosphate(3-) + AMP + L-asparagine zwitterion <-> NH4(+) + ATP + L-aspartate(1-)  (intracellular)
   Genes: asnB or ansA or MetaCyc_GHYX_1317_MONOMER